One subsystem of AGORA2 Acinetobacter baumannii AB TG2031, a genome-scale metabolic model of Acinetobacter baumannii AB TG2031, version 2.01: 4 reactions and 8 genes.

- Malonate + H+ -> Acetate + CO2 in the cytosol. Malonate decarboxylase (EC 4.1.1.89), encoded by unknown genes and B777_RS0105615 and B777_RS0105630 and B777_RS0105625 and unknown gene and B777_RS0105635. MetaNetX MNXR8903.
- NADP+ + Protein dithiol <-> H+ + NADPH + Protein disulfide in the cytosol. NADPH protein-disulfide oxidoreductase, encoded by B777_RS0116955. MetaNetX MNXR7442.
- Ubiquinone-8 + Tricarballylate -> cis-Aconitate + Ubiquinol-8 in the cytosol. Tricarballylate oxidase, encoded by B777_RS0118095 and B777_RS0118090. MetaNetX MNXR80843.
- H2O + Peptide-L-methionine + Oxidized thioredoxin <-> Peptide-L-methionine (R)-S-oxide + Reduced thioredoxin in the cytosol. Peptide-methionine thioredoxin-disulfide S-oxidoreductase, encoded by B777_RS0102470. MetaNetX MNXR85179.

Genes: B777_RS0105615, B777_RS0105630, B777_RS0105625, B777_RS0105635, B777_RS0116955, B777_RS0118095, B777_RS0118090, B777_RS0102470

Subsystem: Others